Pathway: Metabolic pathways - Cronobacter sakazakii Sp291 (part 4 of 9)
KEGG pathway csz01100
Organism: Cronobacter sakazakii Sp291 (Prokaryotes > Bacteria > Enterobacteria > Cronobacter)
Derived from the reference map by orthology, which does not show that the pathway is active here.

Lycopene biosynthesis, geranylgeranyl-PP => lycopene (module M00097, complete in this genome)
9) From the product of step 2: 15-cis-Phytoene <=> all-trans-Phytofluene. 15-cis-Phytoene + Acceptor <=> all-trans-Phytofluene + Reduced acceptor (R09692, EC 1.3.99.28, 1.3.99.29, 1.3.99.31). Catalysed by phytoene desaturase: CSSP291_01545.
10) all-trans-Phytofluene <=> all-trans-zeta-Carotene. all-trans-Phytofluene + Acceptor <=> all-trans-zeta-Carotene + Reduced acceptor (R04787, EC 1.3.99.28, 1.3.99.29, 1.3.99.31). Catalysed by phytoene desaturase: CSSP291_01545.
11) all-trans-zeta-Carotene <=> all-trans-Neurosporene. all-trans-zeta-Carotene + Reduced acceptor + Oxygen <=> all-trans-Neurosporene + 2 H2O + Acceptor (R04798, EC 1.3.99.26, 1.3.99.28, 1.3.99.31). Catalysed by phytoene desaturase: CSSP291_01545.
12) all-trans-Neurosporene <=> Lycopene. all-trans-Neurosporene + Reduced acceptor + Oxygen <=> Lycopene + Acceptor + 2 H2O (R04800, EC 1.3.99.26, 1.3.99.31). Catalysed by phytoene desaturase: CSSP291_01545.

Trehalose biosynthesis, D-glucose-1P => trehalose (module M00565, complete in this genome)
1) D-Glucose 1-phosphate <=> ADP-glucose. ATP + D-Glucose 1-phosphate <=> Diphosphate + ADP-glucose (R00948, EC 2.7.7.27). Catalysed by glucose-1-phosphate adenylyltransferase: glgC (CSSP291_19855).
2) ADP-glucose <=> Amylose. ADP-glucose + Amylose <=> ADP + Amylose (R02421, EC 2.4.1.21). Catalysed by starch synthase: glgA (CSSP291_19860).
3) Amylose <=> Starch (R02110, EC 2.4.1.18). Catalysed by 1,4-alpha-glucan branching enzyme: CSSP291_19845.
4) Starch <=> Maltodextrin. Starch + n H2O <=> (n+1) Maltodextrin (R11261, EC 3.2.1.68). Catalysed by isoamylase: CSSP291_20983.
5) Maltodextrin <=> 1-alpha-D-[(1->4)-alpha-D-Glucosyl](n-1)-alpha-D-glucopyranoside (R01824, EC 5.4.99.15). Catalysed by (1->4)-alpha-D-glucan 1-alpha-D-glucosylmutase: CSSP291_20988.
6) 1-alpha-D-[(1->4)-alpha-D-Glucosyl](n-1)-alpha-D-glucopyranoside <=> alpha,alpha-Trehalose. 1-alpha-D-[(1->4)-alpha-D-Glucosyl](n-1)-alpha-D-glucopyranoside + H2O <=> alpha,alpha-Trehalose + Maltodextrin (R11256, EC 3.2.1.141). Catalysed by maltooligosyltrehalose trehalohydrolase: CSSP291_20993.

Pyrimidine deoxyribonucleotide biosynthesis, UDP => dTTP (module M00938, complete in this genome)
1) UDP <=> dUDP. Reaction R02018 (CSSP291_02960, CSSP291_04885, nrdF, nrdB), as in step 7 of module M00053.
2) dUDP <=> dUTP. Reaction R02331 (ndk), as in step 8 of module M00053.
3) dUTP <=> dUMP. dUTP + H2O <=> dUMP + Diphosphate (R02100, EC 3.6.1.23). Catalysed by dUTP diphosphatase: dut (CSSP291_18945).
4) dUMP <=> dTMP. dUMP + 5,10-Methylenetetrahydrofolate <=> Dihydrofolate + dTMP (R02101, EC 2.1.1.45). Catalysed by thymidylate synthase: thyA (CSSP291_02490).
5) dTMP <=> dTDP. ATP + dTMP <=> ADP + dTDP (R02094, EC 2.7.4.9). Catalysed by dTMP kinase: tmk (CSSP291_10635).
6) dTDP <=> dTTP. ATP + dTDP <=> ADP + dTTP (R02093, EC 2.7.4.6). Catalysed by nucleoside-diphosphate kinase: ndk.

Adenine ribonucleotide degradation, AMP => Urate (module M00958, complete in this genome)
1) AMP <=> IMP. Reaction R00181. No gene is listed for this step.
2) IMP <=> Inosine. IMP + H2O <=> Inosine + Orthophosphate (R01126, EC 3.1.3.5, 3.1.3.-). Catalysed by 5'-nucleotidase: CSSP291_12600; 5'/3'-nucleotidase: surE (CSSP291_02765); 5'-nucleotidase / UDP-sugar diphosphatase: ushA (CSSP291_13235); GMP/IMP 5'-nucleotidase: CSSP291_19995.
3) From the substrate of step 1: AMP <=> Adenosine. AMP + H2O <=> Adenosine + Orthophosphate (R00183, EC 3.1.3.5). Catalysed by 5'-nucleotidase: CSSP291_12600; 5'/3'-nucleotidase: surE; 5'-nucleotidase / UDP-sugar diphosphatase: ushA.
4) Adenosine <=> Inosine. Adenosine + H2O <=> Inosine + Ammonia (R01560, EC 3.5.4.4). Catalysed by adenosine deaminase: CSSP291_09420; purine-nucleoside/S-methyl-5'-thioadenosine phosphorylase / adenosine deaminase: CSSP291_03295.
5) Inosine <=> Hypoxanthine. Inosine + Orthophosphate <=> Hypoxanthine + alpha-D-Ribose 1-phosphate (R01863, EC 2.4.2.1). Catalysed by purine-nucleoside phosphorylase: CSSP291_15585; purine-nucleoside/S-methyl-5'-thioadenosine phosphorylase / adenosine deaminase: CSSP291_03295; purine/pyrimidine-nucleoside phosphorylase: CSSP291_13850.
6) Hypoxanthine <=> Xanthine. Hypoxanthine + NAD+ + H2O <=> Xanthine + NADH + H+ (R01768, EC 1.17.1.4). Catalysed by xanthine dehydrogenase YagR molybdenum-binding subunit: CSSP291_19190; xanthine dehydrogenase YagS FAD-binding subunit: CSSP291_19185; xanthine dehydrogenase YagT iron-sulfur-binding subunit: CSSP291_19180.
7) Xanthine <=> Urate. Xanthine + NAD+ + H2O <=> Urate + NADH + H+ (R02103, EC 1.17.1.4). Catalysed by xanthine dehydrogenase YagR molybdenum-binding subunit: CSSP291_19190; xanthine dehydrogenase YagS FAD-binding subunit: CSSP291_19185; xanthine dehydrogenase YagT iron-sulfur-binding subunit: CSSP291_19180.

Ornithine biosynthesis, glutamate => ornithine (module M00028, complete in this genome)
1) L-Glutamate <=> N-Acetyl-L-glutamate. Acetyl-CoA + L-Glutamate <=> CoA + N-Acetyl-L-glutamate (R00259, EC 2.3.1.1). Catalysed by amino-acid N-acetyltransferase: CSSP291_02535.
2) N-Acetyl-L-glutamate <=> N-Acetyl-L-glutamate 5-phosphate. ATP + N-Acetyl-L-glutamate <=> ADP + N-Acetyl-L-glutamate 5-phosphate (R02649, EC 2.7.2.8). Catalysed by acetylglutamate kinase: CSSP291_17600.
3) N-Acetyl-L-glutamate 5-phosphate <=> N-Acetyl-L-glutamate 5-semialdehyde. N-Acetyl-L-glutamate 5-semialdehyde + Orthophosphate + NADP+ <=> N-Acetyl-L-glutamate 5-phosphate + NADPH + H+ (R03443, EC 1.2.1.38). Catalysed by N-acetyl-gamma-glutamyl-phosphate reductase: argC (CSSP291_17605).
4) N-Acetyl-L-glutamate 5-semialdehyde <=> N-Acetylornithine. N-Acetylornithine + 2-Oxoglutarate <=> N-Acetyl-L-glutamate 5-semialdehyde + L-Glutamate (R02283, EC 2.6.1.11). Catalysed by acetylornithine/N-succinyldiaminopimelate aminotransferase: argD.
5) N-Acetylornithine <=> L-Ornithine. N-Acetylornithine + H2O <=> Acetate + L-Ornithine (R00669, EC 3.5.1.16). Catalysed by acetylornithine deacetylase: CSSP291_17610.

Guanine ribonucleotide biosynthesis, IMP => GDP,GTP (module M00050, complete in this genome)
1) IMP <=> Xanthosine 5'-phosphate. IMP + NAD+ + H2O <=> Xanthosine 5'-phosphate + NADH + H+ (R01130, EC 1.1.1.205). Catalysed by IMP dehydrogenase: CSSP291_03700.
2) Xanthosine 5'-phosphate <=> GMP. ATP + Xanthosine 5'-phosphate + Ammonia <=> AMP + Diphosphate + GMP (R01230, EC 6.3.5.2). Catalysed by GMP synthase (glutamine-hydrolysing): guaA (CSSP291_03705). Alternatively: ATP + Xanthosine 5'-phosphate + L-Glutamine + H2O <=> AMP + Diphosphate + GMP + L-Glutamate (R01231, EC 6.3.5.2). Catalysed by GMP synthase (glutamine-hydrolysing): guaA.
3) GMP <=> GDP. ATP + GMP <=> ADP + GDP (R00332, EC 2.7.4.8). Catalysed by guanylate kinase: gmk (CSSP291_18910).
4) GDP <=> GTP. ATP + GDP <=> ADP + GTP (R00330, EC 2.7.4.6). Catalysed by nucleoside-diphosphate kinase: ndk.

Pyrimidine ribonucleotide biosynthesis, UMP => UDP/UTP,CDP/CTP (module M00052, complete in this genome)
1) UMP <=> UDP. ATP + UMP <=> ADP + UDP (R00158, EC 2.7.4.22). Catalysed by uridylate kinase: pyrH (CSSP291_14670).
2) UDP <=> UTP. ATP + UDP <=> ADP + UTP (R00156, EC 2.7.4.6). Catalysed by nucleoside-diphosphate kinase: ndk.
3) UTP <=> CTP. ATP + UTP + Ammonia <=> ADP + Orthophosphate + CTP (R00571, EC 6.3.4.2). Catalysed by CTP synthase: pyrG (CSSP291_02650). Alternatively: ATP + UTP + L-Glutamine + H2O <=> ADP + Orthophosphate + CTP + L-Glutamate (R00573, EC 6.3.4.2). Catalysed by CTP synthase: pyrG.
4) CTP <=> CDP. ATP + CDP <=> ADP + CTP (R00570, EC 2.7.4.6). Catalysed by nucleoside-diphosphate kinase: ndk.

GABA biosynthesis, prokaryotes, putrescine => GABA (module M00136, complete in this genome)
1) Putrescine <=> gamma-L-Glutamylputrescine. ATP + L-Glutamate + Putrescine <=> ADP + Orthophosphate + gamma-L-Glutamylputrescine (R07414, EC 6.3.1.11). Catalysed by gamma-glutamylputrescine synthase: CSSP291_09880, CSSP291_19610.
2) gamma-L-Glutamylputrescine <=> gamma-Glutamyl-gamma-aminobutyraldehyde. gamma-L-Glutamylputrescine + H2O + Oxygen <=> gamma-Glutamyl-gamma-aminobutyraldehyde + Ammonia + Hydrogen peroxide (R07415, EC 1.4.3.-). Catalysed by gamma-glutamylputrescine oxidase: CSSP291_09905.
3) gamma-Glutamyl-gamma-aminobutyraldehyde <=> 4-(L-gamma-Glutamylamino)butanoate. gamma-Glutamyl-gamma-aminobutyraldehyde + NAD+ + H2O <=> 4-(L-gamma-Glutamylamino)butanoate + NADH + H+ (R07417, EC 1.2.1.99). Catalysed by 4-(gamma-glutamylamino)butanal dehydrogenase: CSSP291_09900. Alternatively: gamma-Glutamyl-gamma-aminobutyraldehyde + NADP+ + H2O <=> 4-(L-gamma-Glutamylamino)butanoate + NADPH + H+ (R07418, EC 1.2.1.99). Catalysed by 4-(gamma-glutamylamino)butanal dehydrogenase: CSSP291_09900.
4) 4-(L-gamma-Glutamylamino)butanoate <=> 4-Aminobutanoate. 4-(L-gamma-Glutamylamino)butanoate + H2O <=> 4-Aminobutanoate + L-Glutamate (R07419, EC 3.5.1.94). Catalysed by gamma-glutamyl-gamma-aminobutyrate hydrolase: CSSP291_05720, puuD (CSSP291_09885).

Glucuronate degradation, glucuronate => pyruvate + glyceraldehyde-3P (module M00061, complete in this genome)
1) D-Glucuronate <=> D-Fructuronate (R01482, EC 5.3.1.12). Catalysed by glucuronate isomerase: CSSP291_16265.
2) D-Fructuronate <=> D-Mannonate. D-Mannonate + NAD+ <=> D-Fructuronate + NADH + H+ (R02454, EC 1.1.1.57). Catalysed by fructuronate reductase: CSSP291_08555.
3) D-Mannonate <=> 2-Dehydro-3-deoxy-D-gluconate. D-Mannonate <=> 2-Dehydro-3-deoxy-D-gluconate + H2O (R05606, EC 4.2.1.8). Catalysed by mannonate dehydratase: CSSP291_05075; mannonate dehydratase: CSSP291_08550, CSSP291_20718.
4) 2-Dehydro-3-deoxy-D-gluconate <=> 2-Dehydro-3-deoxy-6-phospho-D-gluconate. ATP + 2-Dehydro-3-deoxy-D-gluconate <=> ADP + 2-Dehydro-3-deoxy-6-phospho-D-gluconate (R01541, EC 2.7.1.45). Catalysed by 2-dehydro-3-deoxygluconokinase: CSSP291_19355, CSSP291_19515.
5) 2-Dehydro-3-deoxy-6-phospho-D-gluconate <=> Pyruvate + D-Glyceraldehyde 3-phosphate. 2-Dehydro-3-deoxy-6-phospho-D-gluconate <=> D-Glyceraldehyde 3-phosphate + Pyruvate (R05605, EC 4.1.2.14). Catalysed by 2-dehydro-3-deoxyphosphogluconate aldolase / (4S)-4-hydroxy-2-oxoglutarate aldolase: CSSP291_06815.

ADP-LDmanHep biosynthesis, sedoheptulose-7P => ADP-LDmanHep (module M00064, complete in this genome)
1) Sedoheptulose 7-phosphate <=> D-glycero-beta-D-manno-Heptose 7-phosphate (R05645, EC 5.3.1.28). Catalysed by D-sedoheptulose 7-phosphate isomerase: gmhA (CSSP291_14445).
2) D-glycero-beta-D-manno-Heptose 7-phosphate <=> D-glycero-beta-D-manno-Heptose 1,7-bisphosphate. ATP + D-glycero-beta-D-manno-Heptose 7-phosphate <=> ADP + D-glycero-beta-D-manno-Heptose 1,7-bisphosphate (R05646, EC 2.7.1.167). Catalysed by D-beta-D-heptose 7-phosphate kinase / D-beta-D-heptose 1-phosphate adenosyltransferase: CSSP291_01885.
3) D-glycero-beta-D-manno-Heptose 1,7-bisphosphate <=> D-glycero-beta-D-manno-Heptose 1-phosphate. D-glycero-beta-D-manno-Heptose 1,7-bisphosphate + H2O <=> D-glycero-beta-D-manno-Heptose 1-phosphate + Orthophosphate (R05647, EC 3.1.3.82). Catalysed by D-glycero-D-manno-heptose 1,7-bisphosphate phosphatase: CSSP291_14510.
4) D-glycero-beta-D-manno-Heptose 1-phosphate <=> ADP-D-glycero-beta-D-manno-heptose. ATP + D-glycero-beta-D-manno-Heptose 1-phosphate <=> Diphosphate + ADP-D-glycero-beta-D-manno-heptose (R05644, EC 2.7.7.70). Catalysed by D-beta-D-heptose 7-phosphate kinase / D-beta-D-heptose 1-phosphate adenosyltransferase: CSSP291_01885.
5) ADP-D-glycero-beta-D-manno-heptose <=> ADP-L-glycero-beta-D-manno-heptose (R05176, EC 5.1.3.20). Catalysed by ADP-L-glycero-D-manno-heptose 6-epimerase: rfaD (CSSP291_19035).

NAD biosynthesis, aspartate => quinolinate => NAD (module M00115, complete in this genome)
1) L-Aspartate <=> Iminoaspartate. L-Aspartate + Oxygen <=> Iminoaspartate + Hydrogen peroxide (R00481, EC 1.4.3.16). Catalysed by L-aspartate oxidase: CSSP291_03380.
2) Iminoaspartate <=> Quinolinate. Quinolinate + 2 H2O + Orthophosphate <=> Iminoaspartate + Glycerone phosphate (R04292, EC 2.5.1.72). Catalysed by quinolinate synthase: CSSP291_12300.
3) Quinolinate <=> Nicotinate D-ribonucleotide. Nicotinate D-ribonucleotide + Diphosphate + CO2 <=> Quinolinate + 5-Phospho-alpha-D-ribose 1-diphosphate (R03348, EC 2.4.2.19). Catalysed by nicotinate-nucleotide pyrophosphorylase (carboxylating): CSSP291_14950.
4) Nicotinate D-ribonucleotide <=> Deamino-NAD+. ATP + Nicotinate D-ribonucleotide <=> Diphosphate + Deamino-NAD+ (R03005, EC 2.7.7.1, 2.7.7.18). Catalysed by nicotinate-nucleotide adenylyltransferase: nadD (CSSP291_12680); HTH-type transcriptional regulator, transcriptional repressor of NAD biosynthesis genes: CSSP291_15560.
5) Deamino-NAD+ <=> NAD+. ATP + Deamino-NAD+ + Ammonia <=> AMP + Diphosphate + NAD+ (R00189, EC 6.3.1.5). Catalysed by NAD+ synthase: nadE (CSSP291_10190).

Pantothenate biosynthesis, valine/L-aspartate => pantothenate (module M00119, complete in this genome)
1) L-Valine <=> 3-Methyl-2-oxobutanoic acid. Reaction R01214 (CSSP291_17525), as in step 5 of module M00019.
2) 3-Methyl-2-oxobutanoic acid <=> 2-Dehydropantoate. 5,10-Methylenetetrahydrofolate + 3-Methyl-2-oxobutanoic acid + H2O <=> Tetrahydrofolate + 2-Dehydropantoate (R01226, EC 2.1.2.11). Catalysed by 3-methyl-2-oxobutanoate hydroxymethyltransferase: panB (CSSP291_14805).
3) 2-Dehydropantoate <=> (R)-Pantoate. (R)-Pantoate + NADP+ <=> 2-Dehydropantoate + NADPH + H+ (R02472, EC 1.1.1.169). Catalysed by 2-dehydropantoate 2-reductase: CSSP291_13690.
4) New starting compound: L-Aspartate <=> beta-Alanine. L-Aspartate <=> beta-Alanine + CO2 (R00489, EC 4.1.1.11). Catalysed by aspartate 1-decarboxylase: CSSP291_14815.
5) (R)-Pantoate + beta-Alanine <=> Pantothenate. ATP + (R)-Pantoate + beta-Alanine <=> AMP + Diphosphate + Pantothenate (R02473, EC 6.3.2.1). Catalysed by pantoate--beta-alanine ligase: panC (CSSP291_14810).

Coenzyme A biosynthesis, pantothenate => CoA (module M00120, complete in this genome)
1) Pantothenate <=> D-4'-Phosphopantothenate. ATP + Pantothenate <=> ADP + D-4'-Phosphopantothenate (R03018, EC 2.7.1.33). Catalysed by type I pantothenate kinase: CSSP291_17155.
2) D-4'-Phosphopantothenate <=> (R)-4'-Phosphopantothenoyl-L-cysteine. CTP + D-4'-Phosphopantothenate + L-Cysteine <=> CMP + Diphosphate + (R)-4'-Phosphopantothenoyl-L-cysteine (R04231, EC 6.3.2.5). Catalysed by phosphopantothenoylcysteine decarboxylase / phosphopantothenate---cysteine ligase: CSSP291_18950.
3) (R)-4'-Phosphopantothenoyl-L-cysteine <=> Pantetheine 4'-phosphate. (R)-4'-Phosphopantothenoyl-L-cysteine <=> Pantetheine 4'-phosphate + CO2 (R03269, EC 4.1.1.36). Catalysed by phosphopantothenoylcysteine decarboxylase / phosphopantothenate---cysteine ligase: CSSP291_18950.
4) Pantetheine 4'-phosphate <=> Dephospho-CoA. ATP + Pantetheine 4'-phosphate <=> Diphosphate + Dephospho-CoA (R03035, EC 2.7.7.3). Catalysed by pantetheine-phosphate adenylyltransferase: coaD (CSSP291_18975).
5) Dephospho-CoA <=> CoA. ATP + Dephospho-CoA <=> ADP + CoA (R00130, EC 2.7.1.24). Catalysed by dephospho-CoA kinase: coaE (CSSP291_14975).

Biotin biosynthesis, pimeloyl-ACP/CoA => biotin (module M00123, complete in this genome)
1) Pimeloyl-[acyl-carrier protein] <=> 8-Amino-7-oxononanoate. Pimeloyl-[acyl-carrier protein] + L-Alanine <=> 8-Amino-7-oxononanoate + Acyl-carrier protein + CO2 (R10124, EC 2.3.1.47). Catalysed by 8-amino-7-oxononanoate synthase: CSSP291_12185.
2) New starting compound: Pimeloyl-CoA <=> 8-Amino-7-oxononanoate. Pimeloyl-CoA + L-Alanine <=> 8-Amino-7-oxononanoate + CoA + CO2 (R03210, EC 2.3.1.47). Catalysed by 8-amino-7-oxononanoate synthase: CSSP291_12185.
3) 8-Amino-7-oxononanoate <=> 7,8-Diaminononanoate. S-Adenosyl-L-methionine + 8-Amino-7-oxononanoate <=> S-Adenosyl-4-methylthio-2-oxobutanoate + 7,8-Diaminononanoate (R03231, EC 2.6.1.62). Catalysed by adenosylmethionine---8-amino-7-oxononanoate aminotransferase: CSSP291_12195.
4) 7,8-Diaminononanoate <=> Dethiobiotin. ATP + 7,8-Diaminononanoate + CO2 <=> ADP + Orthophosphate + Dethiobiotin (R03182, EC 6.3.3.3). Catalysed by dethiobiotin synthetase: CSSP291_08475, CSSP291_12175.
5) Dethiobiotin <=> Biotin. Dethiobiotin + Sulfur donor + 2 S-Adenosyl-L-methionine + 2 e- + 2 H+ <=> Biotin + 2 L-Methionine + 2 5'-Deoxyadenosine (R01078, EC 2.8.1.6). Catalysed by biotin synthase: CSSP291_12190.

Galactonate degradation, De Ley-Doudoroff pathway, galactonate => glycerate-3P (module M00552, complete in this genome)
1) D-Galactonate <=> 2-Dehydro-3-deoxy-D-galactonate. D-Galactonate <=> 2-Dehydro-3-deoxy-D-galactonate + H2O (R03033, EC 4.2.1.6). Catalysed by galactonate dehydratase: CSSP291_18335.
2) 2-Dehydro-3-deoxy-D-galactonate <=> 2-Dehydro-3-deoxy-6-phospho-D-galactonate. ATP + 2-Dehydro-3-deoxy-D-galactonate <=> ADP + 2-Dehydro-3-deoxy-6-phospho-D-galactonate (R03387, EC 2.7.1.58). Catalysed by 2-dehydro-3-deoxygalactonokinase: CSSP291_18345.
3) 2-Dehydro-3-deoxy-6-phospho-D-galactonate <=> D-Glyceraldehyde 3-phosphate. 2-Dehydro-3-deoxy-6-phospho-D-galactonate <=> Pyruvate + D-Glyceraldehyde 3-phosphate (R01064, EC 4.1.2.21). Catalysed by 2-dehydro-3-deoxyphosphogalactonate aldolase: CSSP291_18340.
4) D-Glyceraldehyde 3-phosphate <=> 3-Phospho-D-glyceroyl phosphate. Reaction R01061 (CSSP291_10295, CSSP291_14245), as in step 6 of module M00001.
5) 3-Phospho-D-glyceroyl phosphate <=> 3-Phospho-D-glycerate. Reaction R01512 (pgk), as in step 7 of module M00001.

Galacturonate degradation, bacteria, galacturonate => pyruvate + glyceraldehyde-3P (module M00631, complete in this genome)
1) D-Galacturonate <=> D-Tagaturonate (R01983, EC 5.3.1.12). Catalysed by glucuronate isomerase: CSSP291_16265.
2) D-Tagaturonate <=> D-Altronate. D-Altronate + NAD+ <=> D-Tagaturonate + NADH + H+ (R02555, EC 1.1.1.58). Catalysed by tagaturonate reductase: CSSP291_08740.
3) D-Altronate <=> 2-Dehydro-3-deoxy-D-gluconate. D-Altronate <=> 2-Dehydro-3-deoxy-D-gluconate + H2O (R01540, EC 4.2.1.7). Catalysed by altronate hydrolase: CSSP291_16260.
4) 2-Dehydro-3-deoxy-D-gluconate <=> 2-Dehydro-3-deoxy-6-phospho-D-gluconate. Reaction R01541 (CSSP291_19355, CSSP291_19515), as in step 4 of module M00061.
5) 2-Dehydro-3-deoxy-6-phospho-D-gluconate <=> Pyruvate + D-Glyceraldehyde 3-phosphate. Reaction R05605 (CSSP291_06815), as in step 5 of module M00061.

Arginine succinyltransferase pathway, arginine => glutamate (module M00879, complete in this genome)
1) L-Arginine <=> N2-Succinyl-L-arginine. Succinyl-CoA + L-Arginine <=> CoA + N2-Succinyl-L-arginine (R00832, EC 2.3.1.109). Catalysed by arginine N-succinyltransferase: CSSP291_10230.
2) N2-Succinyl-L-arginine <=> N2-Succinyl-L-ornithine. N2-Succinyl-L-arginine + 2 H2O <=> N2-Succinyl-L-ornithine + CO2 + 2 Ammonia (R04189, EC 3.5.3.23). Catalysed by succinylarginine dihydrolase: CSSP291_10220.
3) N2-Succinyl-L-ornithine <=> N-Succinyl-L-glutamate 5-semialdehyde. N2-Succinyl-L-ornithine + 2-Oxoglutarate <=> N-Succinyl-L-glutamate 5-semialdehyde + L-Glutamate (R04217, EC 2.6.1.81). Catalysed by succinylornithine aminotransferase: CSSP291_10235.
4) N-Succinyl-L-glutamate 5-semialdehyde <=> N-Succinyl-L-glutamate. N-Succinyl-L-glutamate 5-semialdehyde + NAD+ + H2O <=> N-Succinyl-L-glutamate + NADH + H+ (R05049, EC 1.2.1.71). Catalysed by succinylglutamic semialdehyde dehydrogenase: CSSP291_10225.
5) N-Succinyl-L-glutamate <=> L-Glutamate. N-Succinyl-L-glutamate + H2O <=> L-Glutamate + Succinate (R00411, EC 3.5.1.96). Catalysed by succinylglutamate desuccinylase: CSSP291_10215.

Molybdenum cofactor biosynthesis, GTP => molybdenum cofactor (module M00880, complete in this genome)
1) GTP <=> (8S)-3',8-Cyclo-7,8-dihydroguanosine 5'-triphosphate. GTP + S-Adenosyl-L-methionine + Reduced acceptor <=> (8S)-3',8-Cyclo-7,8-dihydroguanosine 5'-triphosphate + 5'-Deoxyadenosine + L-Methionine + Acceptor (R09394, EC 4.1.99.22). Catalysed by GTP 3',8-cyclase: moaA (CSSP291_12150).
2) (8S)-3',8-Cyclo-7,8-dihydroguanosine 5'-triphosphate <=> Precursor Z. (8S)-3',8-Cyclo-7,8-dihydroguanosine 5'-triphosphate + H2O <=> Precursor Z + Diphosphate (R11372, EC 4.6.1.17). Catalysed by cyclic pyranopterin monophosphate synthase: CSSP291_12140.
3) Precursor Z <=> Molybdopterin. Precursor Z + 2 Thiocarboxy-[sulfur-carrier protein] <=> Molybdopterin + 2 Sulfur-carrier protein (R09395, EC 2.8.1.12). Catalysed by molybdopterin synthase catalytic subunit: moaE (CSSP291_12130).
4) Molybdopterin <=> Adenylated molybdopterin. ATP + Molybdopterin <=> Diphosphate + Adenylated molybdopterin (R09726, EC 2.7.7.75). Catalysed by molybdopterin adenylyltransferase: CSSP291_12145; molybdopterin adenylyltransferase: mogA (CSSP291_15405).
5) Adenylated molybdopterin <=> Molybdoenzyme molybdenum cofactor. Adenylated molybdopterin + Molybdate <=> Molybdoenzyme molybdenum cofactor + AMP + H2O (R09735, EC 2.10.1.1). Catalysed by molybdopterin molybdotransferase: CSSP291_11715.

Pyrimidine degradation, uracil => 3-hydroxypropanoate (module M00939, complete in this genome)
1) Uracil <=> (Z)-3-Ureidoacrylate peracid. Uracil + Reduced FMN + Oxygen <=> (Z)-3-Ureidoacrylate peracid + FMN (R09936, EC 1.14.99.46). Catalysed by pyrimidine oxygenase: CSSP291_10995; flavin reductase: CSSP291_11020.
2) (Z)-3-Ureidoacrylate peracid <=> (Z)-3-Peroxyaminoacrylate. (Z)-3-Ureidoacrylate peracid + H2O <=> (Z)-3-Peroxyaminoacrylate + Carbamate (R09947, EC 3.5.1.110). Catalysed by ureidoacrylate peracid hydrolase: CSSP291_11000.
3) (Z)-3-Peroxyaminoacrylate <=> Aminoacrylate (R09982). Catalysed by aminoacrylate peracid reductase: CSSP291_11005.
4) Aminoacrylate <=> 3-Oxopropanoate. Aminoacrylate + H2O <=> 3-Oxopropanoate + Ammonia (R09983, EC 3.5.1.-). Catalysed by aminoacrylate hydrolase: CSSP291_11010.
5) 3-Oxopropanoate <=> 3-Hydroxypropanoate. 3-Hydroxypropanoate + NADP+ <=> 3-Oxopropanoate + NADPH + H+ (R09289, EC 1.1.1.-). Catalysed by 3-hydroxypropanoate dehydrogenase: CSSP291_11015; 3-hydroxy acid dehydrogenase / malonic semialdehyde reductase: CSSP291_08575.

Adenine ribonucleotide biosynthesis, IMP => ADP,ATP (module M00049, complete in this genome)
1) IMP <=> N6-(1,2-Dicarboxyethyl)-AMP. GTP + IMP + L-Aspartate <=> GDP + Orthophosphate + N6-(1,2-Dicarboxyethyl)-AMP (R01135, EC 6.3.4.4). Catalysed by adenylosuccinate synthase: CSSP291_00830.
2) N6-(1,2-Dicarboxyethyl)-AMP <=> AMP. N6-(1,2-Dicarboxyethyl)-AMP <=> Fumarate + AMP (R01083, EC 4.3.2.2). Catalysed by adenylosuccinate lyase: CSSP291_10480.
3) AMP <=> ADP. ATP + AMP <=> 2 ADP (R00127, EC 2.7.4.3). Catalysed by adenylate kinase: adk (CSSP291_13270).
4) ADP <=> ATP. ATP + NDP <=> ADP + Nucleoside triphosphate (R00331, EC 2.7.4.6). Catalysed by nucleoside-diphosphate kinase: ndk.

Polyamine biosynthesis, arginine => agmatine => putrescine => spermidine (module M00133, complete in this genome)
1) L-Arginine <=> Agmatine. L-Arginine <=> Agmatine + CO2 (R00566, EC 4.1.1.19). Catalysed by arginine decarboxylase: CSSP291_02070.
2) Agmatine <=> Putrescine. Agmatine + H2O <=> Putrescine + Urea (R01157, EC 3.5.3.11). Catalysed by agmatinase: CSSP291_02075.
3) New starting compound: S-Adenosyl-L-methionine <=> S-Adenosylmethioninamine. Reaction R00178 (CSSP291_14865), as in step 2 of module M00034.
4) S-Adenosylmethioninamine + Putrescine <=> Spermidine. Reaction R01920 (CSSP291_14860), as in step 3 of module M00034.

CMP-KDO biosynthesis, ribulose-5P => CMP-KDO (module M00063, complete in this genome)
1) D-Ribulose 5-phosphate <=> D-Arabinose 5-phosphate. D-Arabinose 5-phosphate <=> D-Ribulose 5-phosphate (R01530, EC 5.3.1.13). Catalysed by arabinose-5-phosphate isomerase: CSSP291_16670.
2) D-Arabinose 5-phosphate <=> 3-Deoxy-D-manno-octulosonate 8-phosphate. 3-Deoxy-D-manno-octulosonate 8-phosphate + Orthophosphate <=> Phosphoenolpyruvate + D-Arabinose 5-phosphate + H2O (R03254, EC 2.5.1.55). Catalysed by 2-dehydro-3-deoxyphosphooctonate aldolase (KDO 8-P synthase): CSSP291_07320.
3) 3-Deoxy-D-manno-octulosonate 8-phosphate <=> 3-Deoxy-D-manno-octulosonate. 3-Deoxy-D-manno-octulosonate 8-phosphate + H2O <=> 3-Deoxy-D-manno-octulosonate + Orthophosphate (R03350, EC 3.1.3.45). Catalysed by 3-deoxy-D-manno-octulosonate 8-phosphate phosphatase (KDO 8-P phosphatase): CSSP291_16675.
4) 3-Deoxy-D-manno-octulosonate <=> CMP-3-deoxy-D-manno-octulosonate. CTP + 3-Deoxy-D-manno-octulosonate <=> Diphosphate + CMP-3-deoxy-D-manno-octulosonate (R03351, EC 2.7.7.38). Catalysed by 3-deoxy-manno-octulosonate cytidylyltransferase (CMP-KDO synthetase): CSSP291_11315.

Assimilatory sulfate reduction, sulfate => H2S (module M00176, complete in this genome)
1) Sulfate <=> Adenylyl sulfate. ATP + Sulfate <=> Diphosphate + Adenylyl sulfate (R00529, EC 2.7.7.4). Catalysed by sulfate adenylyltransferase subunit 1: cysN (CSSP291_02730); sulfate adenylyltransferase subunit 2: CSSP291_02725.
2) Adenylyl sulfate <=> 3'-Phosphoadenylyl sulfate. ATP + Adenylyl sulfate <=> ADP + 3'-Phosphoadenylyl sulfate (R00509, EC 2.7.1.25). Catalysed by adenylylsulfate kinase: CSSP291_02735.
3) 3'-Phosphoadenylyl sulfate <=> Sulfite. Thioredoxin + 3'-Phosphoadenylyl sulfate <=> Thioredoxin disulfide + Sulfite + Adenosine 3',5'-bisphosphate (R02021, EC 1.8.4.8). Catalysed by phosphoadenosine phosphosulfate reductase: CSSP291_02710.
4) Sulfite <=> Hydrogen sulfide. Hydrogen sulfide + 3 NADP+ + 3 H2O <=> Sulfite + 3 NADPH + 3 H+ (R00858, EC 1.8.1.2). Catalysed by sulfite reductase (NADPH) flavoprotein alpha-component: cysJ (CSSP291_02700); sulfite reductase (NADPH) hemoprotein beta-component: CSSP291_02705.

Glycine cleavage system (module M00621, complete in this genome)
1) Glycine + Lipoylprotein <=> [Protein]-S8-aminomethyldihydrolipoyllysine + CO2 (R03425, EC 1.4.4.2). Catalysed by glycine cleavage system P protein (glycine dehydrogenase): CSSP291_02185.
2) [Protein]-S8-aminomethyldihydrolipoyllysine + Tetrahydrofolate <=> Dihydrolipoylprotein + 5,10-Methylenetetrahydrofolate + Ammonia (R04125, EC 2.1.2.10). Catalysed by glycine cleavage system T protein (aminomethyltransferase): gcvT (CSSP291_02175).
3) Dihydrolipoylprotein <=> Lipoylprotein. Dihydrolipoylprotein + NAD+ <=> Lipoylprotein + NADH + H+ (R03815, EC 1.8.1.4). Catalysed by dihydrolipoyl dehydrogenase: CSSP291_14905.
4) From the substrate of step 2: Glycine + Tetrahydrofolate <=> Ammonia + 5,10-Methylenetetrahydrofolate. Glycine + Tetrahydrofolate + NAD+ <=> 5,10-Methylenetetrahydrofolate + Ammonia + CO2 + NADH + H+ (R01221, EC 1.4.1.27). Catalysed by glycine cleavage system P protein (glycine dehydrogenase): CSSP291_02185; dihydrolipoyl dehydrogenase: CSSP291_14905; glycine cleavage system T protein (aminomethyltransferase): gcvT; glycine cleavage system H protein: CSSP291_02180.

Galactose degradation, Leloir pathway, galactose => alpha-D-glucose-1P (module M00632, complete in this genome)
1) D-Galactose <=> alpha-D-Galactose (R10619, EC 5.1.3.3). Catalysed by aldose 1-epimerase: galM (CSSP291_12270), CSSP291_18790.
2) alpha-D-Galactose <=> alpha-D-Galactose 1-phosphate. ATP + alpha-D-Galactose <=> ADP + alpha-D-Galactose 1-phosphate (R01092, EC 2.7.1.6). Catalysed by galactokinase: CSSP291_12265.
3) alpha-D-Galactose 1-phosphate + UDP-glucose <=> UDP-alpha-D-galactose + D-Glucose 1-phosphate. UDP-glucose + alpha-D-Galactose 1-phosphate <=> D-Glucose 1-phosphate + UDP-alpha-D-galactose (R00955, EC 2.7.7.12). Catalysed by UDPglucose--hexose-1-phosphate uridylyltransferase: CSSP291_12260.
4) UDP-alpha-D-galactose <=> UDP-glucose. UDP-glucose <=> UDP-alpha-D-galactose (R00291, EC 5.1.3.2). Catalysed by UDP-glucose 4-epimerase: CSSP291_12255.

Leucine biosynthesis, 2-oxoisovalerate => 2-oxoisocaproate (module M00432, complete in this genome)
1) 3-Methyl-2-oxobutanoic acid + Acetyl-CoA <=> alpha-Isopropylmalate. alpha-Isopropylmalate + CoA <=> Acetyl-CoA + 3-Methyl-2-oxobutanoic acid + H2O (R01213, EC 2.3.3.13). Catalysed by 2-isopropylmalate synthase: CSSP291_15105.
2) alpha-Isopropylmalate => (2R,3S)-3-Isopropylmalate. alpha-Isopropylmalate <=> 2-Isopropylmaleate + H2O (R03968, EC 4.2.1.33). Catalysed by 3-isopropylmalate/(R)-2-methylmalate dehydratase large subunit: CSSP291_15115; 3-isopropylmalate/(R)-2-methylmalate dehydratase small subunit: leuD (CSSP291_15120). Then: (2R,3S)-3-Isopropylmalate <=> 2-Isopropylmaleate + H2O (R04001, EC 4.2.1.33). Catalysed by 3-isopropylmalate/(R)-2-methylmalate dehydratase large subunit: CSSP291_15115; 3-isopropylmalate/(R)-2-methylmalate dehydratase small subunit: leuD.
3) (2R,3S)-3-Isopropylmalate <=> 4-Methyl-2-oxopentanoate. (2R,3S)-3-Isopropylmalate + NAD+ <=> (2S)-2-Isopropyl-3-oxosuccinate + NADH + H+ (R04426, EC 1.1.1.85). Catalysed by 3-isopropylmalate dehydrogenase: CSSP291_15110. Then: 4-Methyl-2-oxopentanoate + CO2 <=> (2S)-2-Isopropyl-3-oxosuccinate (R01652). Non-enzymatic.

Fatty acid biosynthesis, initiation (module M00082, complete in this genome)
1) Acetyl-CoA <=> Malonyl-CoA. ATP + Acetyl-CoA + HCO3- <=> ADP + Orthophosphate + Malonyl-CoA (R00742, EC 6.4.1.2). Catalysed by acetyl-CoA carboxylase, biotin carboxylase subunit: CSSP291_16935; acetyl-CoA carboxylase carboxyl transferase subunit alpha: CSSP291_14600; acetyl-CoA carboxylase carboxyl transferase subunit beta: CSSP291_04565; acetyl-CoA carboxylase biotin carboxyl carrier protein: CSSP291_16930.
2) Malonyl-CoA <=> Malonyl-[acyl-carrier protein]. Malonyl-CoA + Acyl-carrier protein <=> CoA + Malonyl-[acyl-carrier protein] (R01626, EC 2.3.1.39). Catalysed by [acyl-carrier-protein] S-malonyltransferase: CSSP291_10665.
3) From the substrate of step 1: Acetyl-CoA <=> Acetyl-[acyl-carrier protein]. Reaction R01624. No gene is listed for this step.
4) Acetyl-[acyl-carrier protein] + Malonyl-[acyl-carrier protein] <=> Acetoacetyl-[acp]. Reaction R04355 (CSSP291_04530, CSSP291_10650), as in step 1 of module M00083.
* Alternative to steps 3-4: Acetyl-CoA + Malonyl-[acyl-carrier protein] <=> Acetoacetyl-[acp]. Acetyl-CoA + Malonyl-[acyl-carrier protein] <=> Acetoacetyl-[acp] + CoA + CO2 (R10707, EC 2.3.1.180). Catalysed by 3-oxoacyl-[acyl-carrier-protein] synthase III: CSSP291_07040, CSSP291_10670.

Pyruvate oxidation, pyruvate => acetyl-CoA (module M00307, complete in this genome)
1) Pyruvate + Thiamin diphosphate => 2-(alpha-Hydroxyethyl)thiamine diphosphate. Pyruvate + Thiamin diphosphate <=> 2-(alpha-Hydroxyethyl)thiamine diphosphate + CO2 (R00014, EC 1.2.4.1, 2.2.1.6). Catalysed by pyruvate dehydrogenase E1 component: aceE (CSSP291_14915); acetolactate synthase I/II/III large subunit: CSSP291_04190, CSSP291_15095, CSSP291_17535; acetolactate synthase I/III small subunit: ilvH; acetolactate synthase II small subunit: ilvM.
2) 2-(alpha-Hydroxyethyl)thiamine diphosphate + Enzyme N6-(lipoyl)lysine <=> [Dihydrolipoyllysine-residue acetyltransferase] S-acetyldihydrolipoyllysine + Thiamin diphosphate (R03270, EC 1.2.4.1). Catalysed by pyruvate dehydrogenase E1 component: aceE.
3) [Dihydrolipoyllysine-residue acetyltransferase] S-acetyldihydrolipoyllysine => Acetyl-CoA + Enzyme N6-(dihydrolipoyl)lysine. Acetyl-CoA + Enzyme N6-(dihydrolipoyl)lysine <=> CoA + [Dihydrolipoyllysine-residue acetyltransferase] S-acetyldihydrolipoyllysine (R02569, EC 2.3.1.12). Catalysed by pyruvate dehydrogenase E2 component (dihydrolipoyllysine-residue acetyltransferase): aceF (CSSP291_14910).
